One subsystem of MIT1002_union_SEED_model (C-CoMP-STC/GEM-mit1002), a genome-scale metabolic model of Alteromonas macleodii: 4 reactions and 7 genes.
The model file names no subsystems; reactions are grouped by the subsystem or pathway that their identifiers have in BiGG, VMH, KEGG or MetaCyc, so a group may be only a fragment of its pathway.

1. murein hydrolase, EC 3.5.1.28
   H2O + GlcNAc-1,6-anhMurNAc-L-Ala-gamma-D-Glu-DAP-D-Ala <=> N-acetyl-beta-D-glucosamine(anhydrous)-N-acetylmuramate + L-Ala-gamma-D-Glu-DAP-D-Ala  (cytosol_0)
   Genes: MIT1002_03791 or MIT1002_03006

2. RXN0-5226, EC 3.2.1.52
   H2O + N-acetyl-beta-D-glucosamine(anhydrous)-N-acetylmuramate => N-Acetyl-beta-D-glucosamine + (2R)-2-{[(1R,2S,3R,4R,5R)-4-acetamido-2-hydroxy-6,8-dioxabicyclo[3.2.1]oct-3-yl]oxy}propanoate  (cytosol_0)
   Genes: MIT1002_00540 or MIT1002_03840 or MIT1002_01643

3. ATP 1 6 anhydro N acetylmuramate 6 phosphotransferase, EC 2.7.1.170
   H2O + ATP + (2R)-2-{[(1R,2S,3R,4R,5R)-4-acetamido-2-hydroxy-6,8-dioxabicyclo[3.2.1]oct-3-yl]oxy}propanoate <=> ADP + H+ + 2-acetamido-3-O-[(1R)-1-carboxylatoethyl]-2-deoxy-6-O-phosphonato-beta-D-glucopyranose  (cytosol_0)
   Genes: MIT1002_03153

4. rxn41830_c0, EC 6.3.2.45
   ATP + UDP-MurNAc + L-Ala-D-Glu-meso-A2pm <=> ADP + Phosphate + H+ + UDP-N-acetylmuramoyl-L-alanyl-D-gamma-glutamyl-meso-2-6-diaminopimelate  (cytosol_0)
   Genes: MIT1002_00168

Genes: MIT1002_03153, MIT1002_03791, MIT1002_03006, MIT1002_00540, MIT1002_03840, MIT1002_01643, MIT1002_00168

Subsystem: anhydromuropeptides recycling II